# Cardiolipin Biosynthesis CL(20:2(11Z,14Z)/20:3(11Z,14Z,17Z)/20:4(5Z,8Z,11Z,14Z)/20:5(5Z,8Z,11Z,14Z,17Z)) (PW338629)

Organism: Mus musculus
Category: Metabolic
Propagated by homology from PW250301

## Summary
Cardiolipin (CL) is an important component of the inner mitochondrial membrane where it constitutes about 20% of the total lipid composition. It is essential for the optimal function of numerous enzymes that are involved in mitochondrial energy metabolism (Wikipedia). Cardiolipin biosynthesis occurs mainly in the mitochondria, but there also exists an alternative synthesis route for CDP-diacylglycerol that takes place in the endoplasmic reticulum. This second route may supplement this pathway. All membrane-localized enzymes are coloured dark green in the image. First, dihydroxyacetone phosphate (or glycerone phosphate) from glycolysis is used by the cytosolic enzyme glycerol-3-phosphate dehydrogenase [NAD(+)] to synthesize sn-glycerol 3-phosphate. Second, the mitochondrial outer membrane enzyme glycerol-3-phosphate acyltransferase esterifies an acyl-group to the sn-1 position of sn-glycerol 3-phosphate to form 1-acyl-sn-glycerol 3-phosphate (lysophosphatidic acid or LPA). Third, the enzyme 1-acyl-sn-glycerol-3-phosphate acyltransferase converts LPA into phosphatidic acid (PA or 1,2-diacyl-sn-glycerol 3-phosphate) by esterifying an acyl-group to the sn-2 position of the glycerol backbone. PA is then transferred to the inner mitochondrial membrane to continue cardiolipin synthesis. Fourth, magnesium-dependent phosphatidate cytidylyltransferase catalyzes the conversion of PA into CDP-diacylglycerol. Fifth, CDP-diacylglycerol--glycerol-3-phosphate 3-phosphatidyltransferase synthesizes phosphatidylglycerophosphate (PGP). Sixth, phosphatidylglycerophosphatase and protein-tyrosine phosphatase dephosphorylates PGP to form phosphatidylglycerol (PG). Last, cardiolipin synthase catalyzes the synthesis of cardiolipin by transferring a phosphatidyl group from a second CDP-diacylglycerol to PG. It requires a divalent metal cation cofactor.

## Reactions among these elements
1. Dihydroxyacetone phosphate + NADH => Glycerol 3-phosphate + NAD; catalyst: Glycerol-3-phosphate dehydrogenase [NAD(+)], cytoplasmic (Gpd1)
2. Eicosadienoyl-CoA + Glycerol 3-phosphate => Coenzyme A + LysoPA(20:2(11Z,14Z)/0:0); catalyst: Glycerol-3-phosphate acyltransferase (Gpam)

## Proteins
Glycerol-3-phosphate dehydrogenase [NAD(+)], cytoplasmic (Gpd1, P13707); Glycerol-3-phosphate dehydrogenase [NAD(+)], cytoplasmic (Gpd1, Q5DTS5); 1-Acyl-sn-glycerol-3-phosphate acyltransferase epsilon (Agpat5, Q9D1E8); 1-acyl-sn-glycerol-3-phosphate acyltransferase epsilon (Agpat5, Q8CGN6); Phosphatidate cytidylyltransferase 2 (Cds2, Q99L43); Phosphatidate cytidylyltransferase 2 (Cds2, Q6NSU1); CDP-diacylglycerol--glycerol-3-phosphate 3-phosphatidyltransferase, mitochondrial (Pgs1, Q8BHF7); CDP-diacylglycerol--glycerol-3-phosphate 3-phosphatidyltransferase, mitochondrial (Pgs1, Q8R4R7); Phosphatidylglycerophosphatase and protein-tyrosine phosphatase 1 (Ptpmt1, Q66GT5); Phosphatidylglycerophosphatase and protein-tyrosine phosphatase 1 (Ptpmt1, Q9D622); Glycerol-3-phosphate acyltransferase; Cardiolipin synthase

## Genes in the diagram
Gpam, Crls1

## Metabolites
CDP-DG(20:4(5Z,8Z,11Z,14Z)/20:5(5Z,8Z,11Z,14Z,17Z)); Coenzyme A; Cytidine monophosphate; Cytidine triphosphate; Dihydroxyacetone phosphate; Eicosadienoyl-CoA; Eicosatrienoyl-CoA; Glycerol 3-phosphate; Hydrogen Ion; LysoPA(20:2(11Z,14Z)/0:0); NAD; NADH; PG(16:0/16:0); Phosphate; Pyrophosphate; Water